Glyoxylate and dicarboxylate metabolism in Enterococcus faecalis 19116
Subsystem of AGORA2 Enterococcus faecalis 19116, a genome-scale metabolic model of Enterococcus faecalis 19116, version 2.01. It holds 3 reactions and 2 genes.

1. Phosphoglycolate Phosphatase, EC 3.1.3.18
   2-phosphonatoglycolate(3-) + H2O → glycolate + phosphate  (cytosol)
   Genes: Q9K_RS13800

2. tartronate semialdehyde reductase irreversible
   2-Hydroxy-3-oxopropanoate + H+ + NADH → D-glycerate + NAD+  (cytosol)
   Genes: Q9K_RS08200

3. tartronate semialdehyde reductase, NADP, EC 1.1.1.60
   2-Hydroxy-3-oxopropanoate + H+ + NADPH ⇌ D-glycerate + NADP+  (cytosol)
   Genes: Q9K_RS08200